Biosynthesis of amino acids - Streptococcus gallolyticus subsp. gallolyticus ATCC BAA-2069
KEGG pathway sgg01230
Organism: Streptococcus gallolyticus subsp. gallolyticus ATCC BAA-2069 (Prokaryotes > Bacteria > Bacilli > Streptococcus)
Projected from a reference pathway through KEGG orthologs, so not all of it need apply to this organism.
Only part of this genome's gene assignments is listed here.
Class: Pathway map

This map presents a modular architecture of the biosynthesis pathways of twenty amino acids, which may be viewed as consisting of the core part and its extensions. The core part is the KEGG module for conversion of three-carbon compounds from glyceraldehyde-3P to pyruvate, together with the pathways around serine and glycine. This KEGG module is the most conserved one in the KEGG MODULE database and is found in almost all the completely sequenced genomes. The extensions are the pathways containing the reaction modules RM001, RM033, RM032, and RM002 for biosynthesis of branched-chain amino acids (left) and basic amino acids (bottom), and the pathways for biosynthesis of histidine and aromatic amino acids (top right). It is interesting to note that the so-called essential amino acids that cannot be synthesized in human and other organisms generally appear in these extensions. Furthermore, the bottom extension of basic amino acids appears to be most divergent containing multiple pathways for lysine biosynthesis and multiple gene sets for arginine biosynthesis.

## Valine/isoleucine biosynthesis, pyruvate => valine / 2-oxobutanoate => isoleucine (module M00019, complete in this genome)
(1) Pyruvate => (S)-2-Acetolactate. (S)-2-Acetolactate + CO2 <=> 2 Pyruvate (R00226, EC 2.2.1.6). Catalysed by acetolactate synthase I/III small subunit: ilvH (SGGBAA2069_c02940).
(2) (S)-2-Acetolactate <=> 3-Hydroxy-3-methyl-2-oxobutanoic acid (R05071, EC 1.1.1.86). Catalysed by ketol-acid reductoisomerase: ilvC (SGGBAA2069_c02950).
(3) 3-Hydroxy-3-methyl-2-oxobutanoic acid => (R)-2,3-Dihydroxy-3-methylbutanoate. (R)-2,3-Dihydroxy-3-methylbutanoate + NADP+ <=> 3-Hydroxy-3-methyl-2-oxobutanoic acid + NADPH + H+ (R04440, EC 1.1.1.86). Catalysed by ketol-acid reductoisomerase: ilvC.
- Alternative to steps 2-3: (S)-2-Acetolactate => (R)-2,3-Dihydroxy-3-methylbutanoate. (R)-2,3-Dihydroxy-3-methylbutanoate + NADP+ <=> (S)-2-Acetolactate + NADPH + H+ (R04439, EC 1.1.1.86). Catalysed by ketol-acid reductoisomerase: ilvC.
(4) (R)-2,3-Dihydroxy-3-methylbutanoate => 3-Methyl-2-oxobutanoic acid. (R)-2,3-Dihydroxy-3-methylbutanoate <=> 3-Methyl-2-oxobutanoic acid + H2O (R04441, EC 4.2.1.9). Catalysed by dihydroxy-acid dehydratase: ilvD (SGGBAA2069_c02920).
(5) 3-Methyl-2-oxobutanoic acid <=> L-Valine. L-Valine + 2-Oxoglutarate <=> 3-Methyl-2-oxobutanoic acid + L-Glutamate (R01214, EC 2.6.1.42). Catalysed by branched-chain amino acid aminotransferase: ilvE (SGGBAA2069_c09540).
(6) New starting compound: 2-Oxobutanoate => (S)-2-Aceto-2-hydroxybutanoate. Pyruvate + 2-Oxobutanoate <=> (S)-2-Aceto-2-hydroxybutanoate + CO2 (R08648, EC 2.2.1.6). Catalysed by acetolactate synthase I/III small subunit: ilvH.
(7) (S)-2-Aceto-2-hydroxybutanoate <=> (R)-3-Hydroxy-3-methyl-2-oxopentanoate (R05069, EC 1.1.1.86). Catalysed by ketol-acid reductoisomerase: ilvC.
(8) (R)-3-Hydroxy-3-methyl-2-oxopentanoate => (R)-2,3-Dihydroxy-3-methylpentanoate. (R)-2,3-Dihydroxy-3-methylpentanoate + NADP+ <=> (R)-3-Hydroxy-3-methyl-2-oxopentanoate + NADPH + H+ (R05068, EC 1.1.1.86). Catalysed by ketol-acid reductoisomerase: ilvC.
(9) (R)-2,3-Dihydroxy-3-methylpentanoate => (S)-3-Methyl-2-oxopentanoic acid. (R)-2,3-Dihydroxy-3-methylpentanoate <=> (S)-3-Methyl-2-oxopentanoic acid + H2O (R05070, EC 4.2.1.9). Catalysed by dihydroxy-acid dehydratase: ilvD.
(10) (S)-3-Methyl-2-oxopentanoic acid <=> L-Isoleucine. L-Isoleucine + 2-Oxoglutarate <=> (S)-3-Methyl-2-oxopentanoic acid + L-Glutamate (R02199, EC 2.6.1.42). Catalysed by branched-chain amino acid aminotransferase: ilvE.

## Histidine biosynthesis, PRPP => histidine (module M00026, complete in this genome)
(1) 5-Phospho-alpha-D-ribose 1-diphosphate => 1-(5-Phospho-D-ribosyl)-ATP. 1-(5-Phospho-D-ribosyl)-ATP + Diphosphate <=> ATP + 5-Phospho-alpha-D-ribose 1-diphosphate (R01071, EC 2.4.2.17). Catalysed by ATP phosphoribosyltransferase: hisG (SGGBAA2069_c14940); ATP phosphoribosyltransferase regulatory subunit: hisZ (SGGBAA2069_c14950).
(2) 1-(5-Phospho-D-ribosyl)-ATP => Phosphoribosyl-AMP. 1-(5-Phospho-D-ribosyl)-ATP + H2O <=> Phosphoribosyl-AMP + Diphosphate (R04035, EC 3.6.1.31). Catalysed by phosphoribosyl-ATP pyrophosphohydrolase: hisE (SGGBAA2069_c14860).
(3) Phosphoribosyl-AMP => 5-(5-Phospho-D-ribosylaminoformimino)-1-(5-phosphoribosyl)-imidazole-4-carboxamide. Phosphoribosyl-AMP + H2O <=> 5-(5-Phospho-D-ribosylaminoformimino)-1-(5-phosphoribosyl)-imidazole-4-carboxamide (R04037, EC 3.5.4.19). Catalysed by phosphoribosyl-AMP cyclohydrolase: hisI (SGGBAA2069_c14870).
(4) 5-(5-Phospho-D-ribosylaminoformimino)-1-(5-phosphoribosyl)-imidazole-4-carboxamide <=> N-(5'-Phospho-D-1'-ribulosylformimino)-5-amino-1-(5''-phospho-D-ribosyl)-4-imidazolecarboxamide (R04640, EC 5.3.1.16). Catalysed by phosphoribosylformimino-5-aminoimidazole carboxamide ribotide isomerase: hisA (SGGBAA2069_c14890).
(5) N-(5'-Phospho-D-1'-ribulosylformimino)-5-amino-1-(5''-phospho-D-ribosyl)-4-imidazolecarboxamide => D-erythro-1-(Imidazol-4-yl)glycerol 3-phosphate. N-(5'-Phospho-D-1'-ribulosylformimino)-5-amino-1-(5''-phospho-D-ribosyl)-4-imidazolecarboxamide + L-Glutamine <=> D-erythro-1-(Imidazol-4-yl)glycerol 3-phosphate + 1-(5'-Phosphoribosyl)-5-amino-4-imidazolecarboxamide + L-Glutamate (R04558, EC 4.3.2.10). Catalysed by imidazole glycerol-phosphate synthase subunit HisF: hisF (SGGBAA2069_c14880); imidazole glycerol-phosphate synthase subunit HisH: hisH (SGGBAA2069_c14900).
(6) D-erythro-1-(Imidazol-4-yl)glycerol 3-phosphate => 3-(Imidazol-4-yl)-2-oxopropyl phosphate. D-erythro-1-(Imidazol-4-yl)glycerol 3-phosphate <=> 3-(Imidazol-4-yl)-2-oxopropyl phosphate + H2O (R03457, EC 4.2.1.19). Catalysed by imidazoleglycerol-phosphate dehydratase: hisB (SGGBAA2069_c14910).
(7) 3-(Imidazol-4-yl)-2-oxopropyl phosphate => L-Histidinol phosphate. Reaction R03243.
(8) L-Histidinol phosphate => L-Histidinol. L-Histidinol phosphate + H2O <=> L-Histidinol + Orthophosphate (R03013, EC 3.1.3.15). Catalysed by histidinol-phosphatase (PHP family): hisK (SGGBAA2069_c07780).
(9) L-Histidinol => L-Histidinal. L-Histidinol + NAD+ <=> L-Histidinal + NADH + H+ (R03012, EC 1.1.1.23). Catalysed by histidinol dehydrogenase: hisD (SGGBAA2069_c14930).
(10) L-Histidinal => L-Histidine. L-Histidinal + H2O + NAD+ <=> L-Histidine + NADH + H+ (R01163, EC 1.1.1.23). Catalysed by histidinol dehydrogenase: hisD.

## Tryptophan biosynthesis, chorismate => tryptophan (module M00023, complete in this genome)
(1) Chorismate => Anthranilate. Chorismate + Ammonia <=> Anthranilate + Pyruvate + H2O (R00985, EC 4.1.3.27). Catalysed by anthranilate synthase component I: trpE (SGGBAA2069_c05180); anthranilate synthase component II: trpG (SGGBAA2069_c05190). Alternatively: Chorismate + L-Glutamine <=> Anthranilate + Pyruvate + L-Glutamate (R00986, EC 4.1.3.27). Catalysed by anthranilate synthase component I: trpE; anthranilate synthase component II: trpG.
(2) Anthranilate => N-(5-Phospho-D-ribosyl)anthranilate. N-(5-Phospho-D-ribosyl)anthranilate + Diphosphate <=> Anthranilate + 5-Phospho-alpha-D-ribose 1-diphosphate (R01073, EC 2.4.2.18). Catalysed by anthranilate phosphoribosyltransferase: trpD (SGGBAA2069_c05200).
(3) N-(5-Phospho-D-ribosyl)anthranilate <=> 1-(2-Carboxyphenylamino)-1-deoxy-D-ribulose 5-phosphate (R03509, EC 5.3.1.24). Catalysed by phosphoribosylanthranilate isomerase: trpF (SGGBAA2069_c05220).
(4) 1-(2-Carboxyphenylamino)-1-deoxy-D-ribulose 5-phosphate => Indoleglycerol phosphate. 1-(2-Carboxyphenylamino)-1-deoxy-D-ribulose 5-phosphate <=> Indoleglycerol phosphate + CO2 + H2O (R03508, EC 4.1.1.48). Catalysed by indole-3-glycerol phosphate synthase: trpC (SGGBAA2069_c05210).
(5) Indoleglycerol phosphate => L-Tryptophan. L-Serine + Indoleglycerol phosphate <=> L-Tryptophan + D-Glyceraldehyde 3-phosphate + H2O (R02722, EC 4.2.1.20). Catalysed by tryptophan synthase alpha chain: trpA (SGGBAA2069_c05240); tryptophan synthase beta chain: trpB (SGGBAA2069_c05230).

## Ornithine biosynthesis, glutamate => ornithine (module M00028, complete in this genome)
(1) L-Glutamate => N-Acetyl-L-glutamate. Acetyl-CoA + L-Glutamate <=> CoA + N-Acetyl-L-glutamate (R00259, EC 2.3.1.1). Catalysed by glutamate N-acetyltransferase / amino-acid N-acetyltransferase: argJ (SGGBAA2069_c06350).
(2) N-Acetyl-L-glutamate => N-Acetyl-L-glutamate 5-phosphate. ATP + N-Acetyl-L-glutamate <=> ADP + N-Acetyl-L-glutamate 5-phosphate (R02649, EC 2.7.2.8). Catalysed by acetylglutamate kinase: argB (SGGBAA2069_c06360).
(3) N-Acetyl-L-glutamate 5-phosphate => N-Acetyl-L-glutamate 5-semialdehyde. N-Acetyl-L-glutamate 5-semialdehyde + Orthophosphate + NADP+ <=> N-Acetyl-L-glutamate 5-phosphate + NADPH + H+ (R03443, EC 1.2.1.38). Catalysed by N-acetyl-gamma-glutamyl-phosphate reductase: argC (SGGBAA2069_c06340).
(4) N-Acetyl-L-glutamate 5-semialdehyde => N-Acetylornithine. N-Acetylornithine + 2-Oxoglutarate <=> N-Acetyl-L-glutamate 5-semialdehyde + L-Glutamate (R02283, EC 2.6.1.11). Catalysed by acetylornithine/N-succinyldiaminopimelate aminotransferase: argD (SGGBAA2069_c06370).
(5) N-Acetylornithine => L-Ornithine. N-Acetylornithine + L-Glutamate <=> L-Ornithine + N-Acetyl-L-glutamate (R02282, EC 2.3.1.35). Catalysed by glutamate N-acetyltransferase / amino-acid N-acetyltransferase: argJ.

## Serine biosynthesis, glycerate-3P => serine (module M00020, complete in this genome)
(1) 3-Phospho-D-glycerate <=> 3-Phosphonooxypyruvate. 3-Phospho-D-glycerate + NAD+ <=> 3-Phosphonooxypyruvate + NADH + H+ (R01513, EC 1.1.1.95). Catalysed by D-3-phosphoglycerate dehydrogenase / 2-oxoglutarate reductase: serA (SGGBAA2069_c17030).
(2) 3-Phosphonooxypyruvate <=> O-Phospho-L-serine. O-Phospho-L-serine + 2-Oxoglutarate <=> 3-Phosphonooxypyruvate + L-Glutamate (R04173, EC 2.6.1.52). Catalysed by phosphoserine aminotransferase: serC (SGGBAA2069_c17050).
(3) O-Phospho-L-serine => L-Serine. O-Phospho-L-serine + H2O <=> L-Serine + Orthophosphate (R00582, EC 3.1.3.3). Catalysed by phosphoserine phosphatase: serB (SGGBAA2069_c14920).

## Citrate cycle, first carbon oxidation, oxaloacetate => 2-oxoglutarate (module M00010, complete in this genome)
(1) Oxaloacetate + Acetyl-CoA => Citrate. Citrate + CoA <=> Acetyl-CoA + H2O + Oxaloacetate (R00351, EC 2.3.3.5). Catalysed by 2-methylcitrate synthase: citZ (SGGBAA2069_c06660).
(2) Citrate => Isocitrate. Citrate <=> cis-Aconitate + H2O (R01325, EC 4.2.1.3). Catalysed by aconitate hydratase A / 2-methylisocitrate dehydratase: acnA (SGGBAA2069_c06650). Then: Isocitrate <=> cis-Aconitate + H2O (R01900, EC 4.2.1.3). Catalysed by aconitate hydratase A / 2-methylisocitrate dehydratase: acnA. Alternatively: Citrate <=> Isocitrate (R01324, EC 4.2.1.3). Catalysed by aconitate hydratase A / 2-methylisocitrate dehydratase: acnA.
(3) Isocitrate => 2-Oxoglutarate. Isocitrate + NADP+ <=> Oxalosuccinate + NADPH + H+ (R01899, EC 1.1.1.42). Catalysed by isocitrate dehydrogenase: icd (SGGBAA2069_c06670). Then: Oxalosuccinate <=> 2-Oxoglutarate + CO2 (R00268, EC 1.1.1.42). Catalysed by isocitrate dehydrogenase: icd. Alternatively: Isocitrate + NADP+ <=> 2-Oxoglutarate + CO2 + NADPH + H+ (R00267, EC 1.1.1.42). Catalysed by isocitrate dehydrogenase: icd.

## Proline biosynthesis, glutamate => proline (module M00015, complete in this genome)
(1) L-Glutamate => L-Glutamyl 5-phosphate. ATP + L-Glutamate <=> ADP + L-Glutamyl 5-phosphate (R00239, EC 2.7.2.11). Catalysed by glutamate 5-kinase: proB1 (SGGBAA2069_c03990).
(2) L-Glutamyl 5-phosphate => L-Glutamate 5-semialdehyde. L-Glutamate 5-semialdehyde + Orthophosphate + NADP+ <=> L-Glutamyl 5-phosphate + NADPH + H+ (R03313, EC 1.2.1.41). Catalysed by glutamate-5-semialdehyde dehydrogenase: proA (SGGBAA2069_c04000).
(3) L-Glutamate 5-semialdehyde => (S)-1-Pyrroline-5-carboxylate. L-Glutamate 5-semialdehyde <=> (S)-1-Pyrroline-5-carboxylate + H2O (R03314). Non-enzymatic.
(4) (S)-1-Pyrroline-5-carboxylate => L-Proline. L-Proline + NADP+ <=> (S)-1-Pyrroline-5-carboxylate + NADPH + H+ (R01251, EC 1.5.1.2). Catalysed by pyrroline-5-carboxylate reductase: proC (SGGBAA2069_c01180).

## Arginine biosynthesis, ornithine => arginine (module M00844, complete in this genome)
(1) Carbamoyl phosphate + L-Ornithine => L-Citrulline. Carbamoyl phosphate + L-Ornithine <=> Orthophosphate + L-Citrulline (R01398, EC 2.1.3.3). Catalysed by ornithine carbamoyltransferase: argF (SGGBAA2069_c05550).
(2) L-Citrulline + L-Aspartate => N-(L-Arginino)succinate. ATP + L-Citrulline + L-Aspartate <=> AMP + Diphosphate + N-(L-Arginino)succinate (R01954, EC 6.3.4.5). Catalysed by argininosuccinate synthase: argG (SGGBAA2069_c20760).
(3) N-(L-Arginino)succinate => L-Arginine + Fumarate. N-(L-Arginino)succinate <=> Fumarate + L-Arginine (R01086, EC 4.3.2.1). Catalysed by argininosuccinate lyase: argH (SGGBAA2069_c20750).

## Cysteine biosynthesis, serine => cysteine (module M00021, complete in this genome)
(1) L-Serine => O-Acetyl-L-serine. L-Serine + Acetyl-CoA <=> O-Acetyl-L-serine + CoA (R00586, EC 2.3.1.30). Catalysed by serine O-acetyltransferase: cysE (SGGBAA2069_c02400).
(2) O-Acetyl-L-serine + Hydrogen sulfide => L-Cysteine. O-Acetyl-L-serine + Hydrogen sulfide <=> L-Cysteine + Acetate (R00897, EC 2.5.1.47). Catalysed by cysteine synthase: cysM (SGGBAA2069_c04360).

## Lysine biosynthesis, succinyl-DAP pathway, aspartate => lysine (module M00016, partly present)
(1) L-Aspartate => 4-Phospho-L-aspartate. ATP + L-Aspartate <=> ADP + 4-Phospho-L-aspartate (R00480, EC 2.7.2.4). Catalysed by aspartate kinase: lysC (SGGBAA2069_c03190).
(2) 4-Phospho-L-aspartate => L-Aspartate 4-semialdehyde. Reaction R02291.
(3) L-Aspartate 4-semialdehyde => (2S,4S)-4-Hydroxy-2,3,4,5-tetrahydrodipicolinate. Reaction R10147.
(4) (2S,4S)-4-Hydroxy-2,3,4,5-tetrahydrodipicolinate => 2,3,4,5-Tetrahydrodipicolinate. 2,3,4,5-Tetrahydrodipicolinate + NAD+ + H2O <=> (2S,4S)-4-Hydroxy-2,3,4,5-tetrahydrodipicolinate + NADH + H+ (R04198, EC 1.17.1.8). Catalysed by 4-hydroxy-tetrahydrodipicolinate reductase: dapB (SGGBAA2069_c12940). Alternatively: 2,3,4,5-Tetrahydrodipicolinate + NADP+ + H2O <=> (2S,4S)-4-Hydroxy-2,3,4,5-tetrahydrodipicolinate + NADPH + H+ (R04199, EC 1.17.1.8). Catalysed by 4-hydroxy-tetrahydrodipicolinate reductase: dapB.
(5) 2,3,4,5-Tetrahydrodipicolinate => N-Succinyl-2-L-amino-6-oxoheptanedioate. Succinyl-CoA + 2,3,4,5-Tetrahydrodipicolinate + H2O <=> CoA + N-Succinyl-2-L-amino-6-oxoheptanedioate (R04365, EC 2.3.1.117). Catalysed by 2,3,4,5-tetrahydropyridine-2,6-dicarboxylate N-succinyltransferase: dapD (SGGBAA2069_c20930).
(6) N-Succinyl-2-L-amino-6-oxoheptanedioate => N-Succinyl-LL-2,6-diaminoheptanedioate. N-Succinyl-LL-2,6-diaminoheptanedioate + 2-Oxoglutarate <=> N-Succinyl-2-L-amino-6-oxoheptanedioate + L-Glutamate (R04475, EC 2.6.1.17). Catalysed by acetylornithine/N-succinyldiaminopimelate aminotransferase: argD.
(7) N-Succinyl-LL-2,6-diaminoheptanedioate => LL-2,6-Diaminoheptanedioate. N-Succinyl-LL-2,6-diaminoheptanedioate + H2O <=> Succinate + LL-2,6-Diaminoheptanedioate (R02734, EC 3.5.1.18). Catalysed by succinyl-diaminopimelate desuccinylase: dapE (SGGBAA2069_c18030).
(8) LL-2,6-Diaminoheptanedioate => meso-2,6-Diaminoheptanedioate. Reaction R02735.
(9) meso-2,6-Diaminoheptanedioate => L-Lysine. meso-2,6-Diaminoheptanedioate <=> L-Lysine + CO2 (R00451, EC 4.1.1.20). Catalysed by diaminopimelate decarboxylase: lysA (SGGBAA2069_c17670).

## Methionine biosynthesis, aspartate => homoserine => methionine (module M00017, partly present)
(1) L-Aspartate => 4-Phospho-L-aspartate. Reaction R00480 (lysC), as in step 1 of module M00016.
(2) 4-Phospho-L-aspartate => L-Aspartate 4-semialdehyde. Reaction R02291.
(3) L-Aspartate 4-semialdehyde => L-Homoserine. Reaction R01773 or R01775.
(4) L-Homoserine => O-Succinyl-L-homoserine. Succinyl-CoA + L-Homoserine <=> CoA + O-Succinyl-L-homoserine (R01777, EC 2.3.1.46). Catalysed by homoserine O-succinyltransferase/O-acetyltransferase: metA (SGGBAA2069_c07980).
(5) O-Succinyl-L-homoserine => L-Cystathionine. O-Succinyl-L-homoserine + L-Cysteine <=> L-Cystathionine + Succinate (R03260, EC 2.5.1.48). Catalysed by cystathionine gamma-synthase: metB (SGGBAA2069_c17270).
(6) From the product of step 3: L-Homoserine => O-Phospho-L-homoserine. ATP + L-Homoserine <=> ADP + O-Phospho-L-homoserine (R01771, EC 2.7.1.39). Catalysed by homoserine kinase: thrB (SGGBAA2069_c12310).
(7) O-Phospho-L-homoserine => L-Cystathionine. Reaction R13363.
(8) L-Cystathionine => L-Homocysteine. L-Cystathionine + H2O <=> L-Homocysteine + Ammonia + Pyruvate (R01286, EC 4.4.1.13). Catalysed by cysteine-S-conjugate beta-lyase: metC (SGGBAA2069_c17260).
(9) L-Homocysteine => L-Methionine. 5-Methyltetrahydrofolate + L-Homocysteine <=> Tetrahydrofolate + L-Methionine (R00946, EC 2.1.1.13). Catalysed by methionine synthase / methylenetetrahydrofolate reductase (NADH): yitJ (SGGBAA2069_c13040). Alternatively: 5-Methyltetrahydropteroyltri-L-glutamate + L-Homocysteine <=> Tetrahydropteroyltri-L-glutamate + L-Methionine (R04405, EC 2.1.1.14). Catalysed by 5-methyltetrahydropteroyltriglutamate--homocysteine methyltransferase: metE (SGGBAA2069_c13050).

## Shikimate pathway, phosphoenolpyruvate + erythrose-4P => chorismate (module M00022, partly present)
(1) Phosphoenolpyruvate + D-Erythrose 4-phosphate => 2-Dehydro-3-deoxy-D-arabino-heptonate 7-phosphate. Phosphoenolpyruvate + D-Erythrose 4-phosphate + H2O <=> 2-Dehydro-3-deoxy-D-arabino-heptonate 7-phosphate + Orthophosphate (R01826, EC 2.5.1.54). Catalysed by 3-deoxy-7-phosphoheptulonate synthase: aroG (SGGBAA2069_c18420), aroG1 (SGGBAA2069_c18430).
(2) 2-Dehydro-3-deoxy-D-arabino-heptonate 7-phosphate => 3-Dehydroquinate. 2-Dehydro-3-deoxy-D-arabino-heptonate 7-phosphate <=> 3-Dehydroquinate + Orthophosphate (R03083, EC 4.2.3.4). Catalysed by 3-dehydroquinate synthase: aroB (SGGBAA2069_c13430).
(3) 3-Dehydroquinate => 3-Dehydroshikimate. 3-Dehydroquinate <=> 3-Dehydroshikimate + H2O (R03084, EC 4.2.1.10). Catalysed by 3-dehydroquinate dehydratase I: aroD (SGGBAA2069_c13450).
(4) 3-Dehydroshikimate => Shikimate. Reaction R02413.
(5) Shikimate => Shikimate 3-phosphate. ATP + Shikimate <=> ADP + Shikimate 3-phosphate (R02412, EC 2.7.1.71). Catalysed by shikimate kinase: aroK (SGGBAA2069_c14600).
(6) Shikimate 3-phosphate => 5-O-(1-Carboxyvinyl)-3-phosphoshikimate. Phosphoenolpyruvate + Shikimate 3-phosphate <=> Orthophosphate + 5-O-(1-Carboxyvinyl)-3-phosphoshikimate (R03460, EC 2.5.1.19). Catalysed by 3-phosphoshikimate 1-carboxyvinyltransferase: aroA (SGGBAA2069_c14610).
(7) 5-O-(1-Carboxyvinyl)-3-phosphoshikimate => Chorismate. 5-O-(1-Carboxyvinyl)-3-phosphoshikimate <=> Chorismate + Orthophosphate (R01714, EC 4.2.3.5). Catalysed by chorismate synthase: aroC (SGGBAA2069_c13420).

## Lysine biosynthesis, acetyl-DAP pathway, aspartate => lysine (module M00525, partly present)
(1) L-Aspartate => 4-Phospho-L-aspartate. Reaction R00480 (lysC), as in step 1 of module M00016.
(2) 4-Phospho-L-aspartate => L-Aspartate 4-semialdehyde. Reaction R02291.
(3) L-Aspartate 4-semialdehyde => (2S,4S)-4-Hydroxy-2,3,4,5-tetrahydrodipicolinate. Reaction R10147.
(4) (2S,4S)-4-Hydroxy-2,3,4,5-tetrahydrodipicolinate => 2,3,4,5-Tetrahydrodipicolinate. Reaction R04198 (dapB), as in step 4 of module M00016. Alternatively: Reaction R04199 (dapB), as in step 4 of module M00016.
(5) 2,3,4,5-Tetrahydrodipicolinate => N-Acetyl-L-2-amino-6-oxopimelate. Reaction R04364.
(6) N-Acetyl-L-2-amino-6-oxopimelate => N6-Acetyl-LL-2,6-diaminoheptanedioate. N6-Acetyl-LL-2,6-diaminoheptanedioate + 2-Oxoglutarate <=> N-Acetyl-L-2-amino-6-oxopimelate + L-Glutamate (R04467, EC 2.6.1.-). Catalysed by aminotransferase: araT (SGGBAA2069_c00200).
(7) N6-Acetyl-LL-2,6-diaminoheptanedioate => LL-2,6-Diaminoheptanedioate. N6-Acetyl-LL-2,6-diaminoheptanedioate + H2O <=> Acetate + LL-2,6-Diaminoheptanedioate (R02733, EC 3.5.1.47). Catalysed by N-acetyldiaminopimelate deacetylase: hipO (SGGBAA2069_c20920).
(8) LL-2,6-Diaminoheptanedioate => meso-2,6-Diaminoheptanedioate. Reaction R02735.
(9) meso-2,6-Diaminoheptanedioate => L-Lysine. Reaction R00451 (lysA), as in step 9 of module M00016.

## Isoleucine biosynthesis, pyruvate => 2-oxobutanoate (module M00535, partly present)
(1) Pyruvate => (R)-2-Methylmalate. Reaction R07399.
(2) (R)-2-Methylmalate => 2-Methylmaleate. (R)-2-Methylmalate <=> 2-Methylmaleate + H2O (R03896, EC 4.2.1.35). Catalysed by 3-isopropylmalate/(R)-2-methylmalate dehydratase large subunit: leuC (SGGBAA2069_c07340); 3-isopropylmalate/(R)-2-methylmalate dehydratase small subunit: leuD (SGGBAA2069_c07350).
(3) 2-Methylmaleate => D-erythro-3-Methylmalate. 2-Methylmaleate + H2O <=> D-erythro-3-Methylmalate (R03898, EC 4.2.1.35). Catalysed by 3-isopropylmalate/(R)-2-methylmalate dehydratase large subunit: leuC; 3-isopropylmalate/(R)-2-methylmalate dehydratase small subunit: leuD.
(4) D-erythro-3-Methylmalate => 2-Oxobutanoate. 2-Oxobutanoate + CO2 + NADH + H+ <=> D-erythro-3-Methylmalate + NAD+ (R00994, EC 1.1.1.85). Catalysed by 3-isopropylmalate dehydrogenase: leuB (SGGBAA2069_c07320).

## Cysteine biosynthesis, methionine => cysteine (module M00609, partly present)
(1) L-Methionine => S-Adenosyl-L-methionine. Orthophosphate + Diphosphate + S-Adenosyl-L-methionine <=> ATP + L-Methionine + H2O (R00177, EC 2.5.1.6). Catalysed by S-adenosylmethionine synthetase: metK (SGGBAA2069_c07410).
(2) S-Adenosyl-L-methionine => S-Adenosyl-L-homocysteine. Reaction R10404.
(3) S-Adenosyl-L-homocysteine => S-Ribosyl-L-homocysteine. S-Adenosyl-L-homocysteine + H2O <=> S-Ribosyl-L-homocysteine + Adenine (R00194, EC 3.2.2.9). Catalysed by adenosylhomocysteine nucleosidase: pfs1 (SGGBAA2069_c16770).
(4) S-Ribosyl-L-homocysteine => L-Homocysteine. S-Ribosyl-L-homocysteine <=> (S)-4,5-Dihydroxypentane-2,3-dione + L-Homocysteine (R01291, EC 4.4.1.21). Catalysed by S-ribosylhomocysteine lyase: luxS (SGGBAA2069_c04220).
(5) L-Homocysteine => L-Cystathionine. Reaction R10305.
(6) L-Cystathionine => L-Cysteine. Reaction R01001.

## Pentose phosphate pathway, archaea, fructose-6P => ribose-5P (module M00580, partly present)
(1) D-Fructose 6-phosphate <=> D-arabino-Hex-3-ulose 6-phosphate. D-arabino-Hex-3-ulose 6-phosphate <=> D-Fructose 6-phosphate (R05339, EC 5.3.1.27). Catalysed by 6-phospho-3-hexuloisomerase: hxlB (SGGBAA2069_c19300).
(2) D-arabino-Hex-3-ulose 6-phosphate <=> D-Ribulose 5-phosphate. Reaction R05338.
(3) D-Ribulose 5-phosphate <=> D-Ribose 5-phosphate. D-Ribose 5-phosphate <=> D-Ribulose 5-phosphate (R01056, EC 5.3.1.6). Catalysed by ribose 5-phosphate isomerase A: rpiA (SGGBAA2069_c09110); ribose 5-phosphate isomerase B: rpiB (SGGBAA2069_c19340).

## Further reactions
- Glycerone phosphate <=> D-Glyceraldehyde 3-phosphate. D-Glyceraldehyde 3-phosphate <=> Glycerone phosphate (R01015, EC 5.3.1.1). Catalysed by triosephosphate isomerase (TIM): tpiA (SGGBAA2069_c15320).
- D-Glyceraldehyde 3-phosphate <=> 3-Phospho-D-glyceroyl phosphate. D-Glyceraldehyde 3-phosphate + Orthophosphate + NAD+ <=> 3-Phospho-D-glyceroyl phosphate + NADH + H+ (R01061, EC 1.2.1.12). Catalysed by glyceraldehyde 3-phosphate dehydrogenase (phosphorylating): gapB (SGGBAA2069_c19510).
- 3-Phospho-D-glycerate <=> 2-Phospho-D-glycerate. 2-Phospho-D-glycerate <=> 3-Phospho-D-glycerate (R01518, EC 5.4.2.11). Catalysed by 2,3-bisphosphoglycerate-dependent phosphoglycerate mutase: gpmA (SGGBAA2069_c05870).
- L-Threonine => 2-Oxobutanoate. L-Threonine <=> 2-Oxobutanoate + Ammonia (R00996, EC 4.3.1.19). Catalysed by threonine dehydratase: ilvA (SGGBAA2069_c02960).
- D-Erythrose 4-phosphate + D-Fructose 6-phosphate <=> Sedoheptulose 7-phosphate + D-Glyceraldehyde 3-phosphate. Sedoheptulose 7-phosphate + D-Glyceraldehyde 3-phosphate <=> D-Erythrose 4-phosphate + D-Fructose 6-phosphate (R08575, EC 2.2.1.2). Catalysed by transaldolase: tal1 (SGGBAA2069_c21100).
- O-Phospho-L-homoserine => L-Threonine. O-Phospho-L-homoserine + H2O <=> L-Threonine + Orthophosphate (R01466, EC 4.2.3.1). Catalysed by threonine synthase: thrC (SGGBAA2069_c00430).
- D-Fructose 6-phosphate <=> D-Fructose 1,6-bisphosphate. ATP + D-Fructose 6-phosphate <=> ADP + D-Fructose 1,6-bisphosphate (R00756, EC 2.7.1.11). Catalysed by 6-phosphofructokinase 1: pfkA (SGGBAA2069_c09640).
- Prephenate => Phenylpyruvate. Prephenate <=> Phenylpyruvate + H2O + CO2 (R01373, EC 4.2.1.51). Catalysed by prephenate dehydratase: pheA (SGGBAA2069_c14590).
- Prephenate => 3-(4-Hydroxyphenyl)pyruvate. Prephenate + NAD+ <=> 3-(4-Hydroxyphenyl)pyruvate + CO2 + NADH + H+ (R01728, EC 1.3.1.12). Catalysed by prephenate dehydrogenase: tyrA (SGGBAA2069_c13410).
- L-Arogenate => L-Phenylalanine. L-Arogenate <=> L-Phenylalanine + H2O + CO2 (R00691, EC 4.2.1.51). Catalysed by prephenate dehydratase: pheA.
- 3-Methyl-2-oxobutanoic acid => alpha-Isopropylmalate. alpha-Isopropylmalate + CoA <=> Acetyl-CoA + 3-Methyl-2-oxobutanoic acid + H2O (R01213, EC 2.3.3.13). Catalysed by 2-isopropylmalate synthase: leuA (SGGBAA2069_c07310).
- alpha-Isopropylmalate => (2R,3S)-3-Isopropylmalate. (2R,3S)-3-Isopropylmalate <=> alpha-Isopropylmalate (R10170, EC 4.2.1.33). Catalysed by 3-isopropylmalate/(R)-2-methylmalate dehydratase large subunit: leuC; 3-isopropylmalate/(R)-2-methylmalate dehydratase small subunit: leuD.
- (2R,3S)-3-Isopropylmalate => 4-Methyl-2-oxopentanoate. (2R,3S)-3-Isopropylmalate + NAD+ <=> 4-Methyl-2-oxopentanoate + CO2 + NADH + H+ (R10052, EC 1.1.1.85). Catalysed by 3-isopropylmalate dehydrogenase: leuB.
- L-Aspartate => L-Asparagine. ATP + L-Aspartate + Ammonia <=> AMP + Diphosphate + L-Asparagine (R00483, EC 6.3.1.1). Catalysed by aspartate--ammonia ligase: asnA (SGGBAA2069_c04640).
- L-Glutamate => L-Glutamine. ATP + L-Glutamate + Ammonia <=> ADP + Orthophosphate + L-Glutamine (R00253, EC 6.3.1.2). Catalysed by glutamine synthetase: glnA (SGGBAA2069_c19470).
- L-Glutamine => L-Glutamate. 2 L-Glutamate + NADP+ <=> L-Glutamine + 2-Oxoglutarate + NADPH + H+ (R00114, EC 1.4.1.13). Catalysed by glutamate synthase (NADPH) large chain: gltB (SGGBAA2069_c19460); glutamate synthase (NADPH) small chain: gltD (SGGBAA2069_c19450).
- L-Threonine <=> Glycine. L-Threonine <=> Glycine + Acetaldehyde (R00751, EC 4.1.2.48). Catalysed by threonine aldolase: ltaE (SGGBAA2069_c19260).
- Glycine <=> L-Serine. 5,10-Methylenetetrahydrofolate + Glycine + H2O <=> Tetrahydrofolate + L-Serine (R00945, EC 2.1.2.1). Catalysed by glycine hydroxymethyltransferase: glyA (SGGBAA2069_c10150).
- L-Serine => Pyruvate. L-Serine <=> Pyruvate + Ammonia (R00220, EC 4.3.1.19). Catalysed by threonine dehydratase: ilvA.
- 2-Oxoglutarate <=> L-Glutamate. L-Alanine + 2-Oxoglutarate <=> Pyruvate + L-Glutamate (R00258, EC 2.6.1.2). Catalysed by alanine-synthesizing transaminase: AlaT (SGGBAA2069_c18300).
- (S)-1-Pyrroline-5-carboxylate => L-Proline. L-Proline + NAD+ <=> (S)-1-Pyrroline-5-carboxylate + NADH + H+ (R01248, EC 1.5.1.2). Catalysed by pyrroline-5-carboxylate reductase: proC.
- O-Phospho-L-serine => L-Cysteine. O-Phospho-L-serine + Hydrogen sulfide <=> L-Cysteine + Orthophosphate (R07274, EC 2.5.1.47). Catalysed by cysteine synthase: cysM.
- L-Histidinol => L-Histidine. L-Histidinol + 2 NAD+ + H2O <=> L-Histidine + 2 NADH + 2 H+ (R01158, EC 1.1.1.23). Catalysed by histidinol dehydrogenase: hisD.
- L-Leucine <=> 4-Methyl-2-oxopentanoate. L-Leucine + 2-Oxoglutarate <=> 4-Methyl-2-oxopentanoate + L-Glutamate (R01090, EC 2.6.1.42). Catalysed by branched-chain amino acid aminotransferase: ilvE.

## Modules complete in this genome
- Valine/isoleucine biosynthesis, pyruvate => valine / 2-oxobutanoate => isoleucine (M00019)
- Serine biosynthesis, glycerate-3P => serine (M00020)
- Cysteine biosynthesis, serine => cysteine (M00021)
- Tryptophan biosynthesis, chorismate => tryptophan (M00023)
- Histidine biosynthesis, PRPP => histidine (M00026)
- Ornithine biosynthesis, glutamate => ornithine (M00028)
- Citrate cycle, first carbon oxidation, oxaloacetate => 2-oxoglutarate (M00010)
- Glycolysis, core module involving three-carbon compounds (M00002)
- Pentose phosphate pathway, non-oxidative phase, fructose-6P => ribose-5P (M00007)
- Proline biosynthesis, glutamate => proline (M00015)
- Isoleucine biosynthesis, threonine => 2-oxobutanoate => isoleucine (M00570)
- Leucine biosynthesis, 2-oxoisovalerate => 2-oxoisocaproate (M00432)
- Arginine biosynthesis, ornithine => arginine (M00844)
